AGORA2 Staphylococcus aureus M0312: Peptide metabolism
Organism: Staphylococcus aureus M0312
18 reactions and 3 genes.

1. Hydrolysis of L-alanyl-L-aspartate, EC 3.4.11.23
   L-alanyl-L-aspartate + H2O <-> L-alanine + L-aspartate  (cytosol)
   Genes: B961_RS11315 or B961_RS05455 or B961_RS09260
   MetaNetX MNXR63966

2. Hydrolysis of L-alanyl-L-glutamine, EC 3.4.11.23
   L-alanyl-L-glutamine + H2O <-> L-alanine + L-glutamine  (cytosol)
   Genes: B961_RS11315 or B961_RS05455 or B961_RS09260
   MetaNetX MNXR63967

3. Hydrolysis of L-alanyl-L-glutamate, EC 3.4.11.23
   L-alanyl-L-glutamate + H2O <-> L-alanine + L-glutamate  (cytosol)
   Genes: B961_RS11315 or B961_RS05455 or B961_RS09260
   MetaNetX MNXR46338

4. Hydrolysis of L-alanylglycine, EC 3.4.11.23
   L-alanylglycine + H2O <-> L-alanine + Glycine  (cytosol)
   Genes: B961_RS11315 or B961_RS05455 or B961_RS09260
   MetaNetX MNXR63968

5. Hydrolysis of L-alanyl-L-histidine, EC 3.4.11.23
   L-alanyl-L-histidine + H2O <-> L-alanine + L-histidine  (cytosol)
   Genes: B961_RS11315 or B961_RS05455 or B961_RS09260
   MetaNetX MNXR63969

6. Hydrolysis of L-alanyl-L-leucine, EC 3.4.11.23
   L-alanyl-L-leucine + H2O <-> L-alanine + L-leucine  (cytosol)
   Genes: B961_RS11315 or B961_RS05455 or B961_RS09260
   MetaNetX MNXR14387

7. Hydrolysis of L-alanyl-L-threonine, EC 3.4.11.23
   L-alanyl-L-threonine + H2O <-> L-alanine + L-threonine  (cytosol)
   Genes: B961_RS11315 or B961_RS05455 or B961_RS09260
   MetaNetX MNXR80879

8. Hydrolysis of L-methionyl-L-alanine, EC 3.4.11.23
   H2O + L-methionyl-L-alanine <-> L-alanine + L-methionine  (cytosol)
   Genes: B961_RS11315 or B961_RS05455 or B961_RS09260
   MetaNetX MNXR80876

9. Hydrolysis of Glycyl-L-methionine, EC 3.4.11.23
   Glycyl-L-methionine + H2O <-> Glycine + L-methionine  (cytosol)
   Genes: B961_RS11315 or B961_RS05455 or B961_RS09260
   MetaNetX MNXR63965

10. Hydrolysis of Glycyl-L-asparagine, EC 3.4.11.23
   Glycyl-L-asparagine + H2O <-> L-asparagine + Glycine  (cytosol)
   Genes: B961_RS11315 or B961_RS05455 or B961_RS09260
   MetaNetX MNXR63971

11. Hydrolysis of Glycyl-L-aspartate, EC 3.4.11.23
   Glycyl-L-aspartate + H2O <-> L-aspartate + Glycine  (cytosol)
   Genes: B961_RS11315 or B961_RS05455 or B961_RS09260
   MetaNetX MNXR63975

12. Hydrolysis of Glycyl-L-glutamine, EC 3.4.11.23
   Glycyl-L-glutamine + H2O <-> L-glutamine + Glycine  (cytosol)
   Genes: B961_RS11315 or B961_RS05455 or B961_RS09260
   MetaNetX MNXR63972

13. Hydrolysis of Glycyl-L-glutamate, EC 3.4.11.23
   Glycyl-L-glutamate + H2O <-> L-glutamate + Glycine  (cytosol)
   Genes: B961_RS11315 or B961_RS05455 or B961_RS09260
   MetaNetX MNXR63973

14. Hydrolysis of Glycylleucine, EC 3.4.11.2
   Glycylleucine + H2O <-> Glycine + L-leucine  (cytosol)
   Genes: B961_RS11315 or B961_RS05455 or B961_RS09260
   MetaNetX MNXR100349

15. Hydrolysis of Glycylphenylalanine, EC 3.4.11.2
   Glycylphenylalanine + H2O <-> Glycine + L-phenylalanine  (cytosol)
   Genes: B961_RS11315 or B961_RS05455 or B961_RS09260
   MetaNetX MNXR100357

16. Hydrolysis of Prolylglycine, EC 3.4.13.18
   Glycylproline + H2O <-> Glycine + L-proline  (cytosol)
   Genes: B961_RS11315 or B961_RS05455 or B961_RS09260
   MetaNetX MNXR100360

17. Hydrolysis of Glycyl-L-tyrosine, EC 3.4.11.23
   Glycyl-L-tyrosine + H2O <-> Glycine + L-tyrosine  (cytosol)
   Genes: B961_RS11315 or B961_RS05455 or B961_RS09260
   MetaNetX MNXR29607

18. Gly-Cys aminopeptidase
   Gly-Cys + H2O -> L-cysteine + Glycine  (cytosol)
   Genes: B961_RS11315 or B961_RS05455 or B961_RS09260
   MetaNetX MNXR29604